Transport reactions in Homo sapiens (part 18 of 21)
Subsystem of blankName (saracardoso/Metabolic_Models), a genome-scale metabolic model of Homo sapiens. It holds 4034 reactions and 586 genes.

reaction | equation | compartment | EC | gene rule | PMID
MAR11883: Transport of 25-Hydroxycholesterol, Extracellular Space, within Lipoproteins | 25-hydroxycholesterol [cytosol] → 25-hydroxycholesterol [extracellular] | several | - | - | 10998465
MAR11885: Transport of Desmosterol, Endoplasmatic Reticulum, within Lipoproteins | desmosterol [endoplasmic reticulum] → desmosterol [cytosol] | several | - | - | 10998465 Closed in the default model.
MAR11886: Transport of Desmosterol, Extracellular Space, within Lipoproteins | desmosterol [cytosol] → desmosterol [extracellular] | several | - | - | 10998465
MAR11890: Transport of 3-Iodo-L-Tyrosine | 3-iodo-L-tyrosine [cytosol] + Na+ [extracellular] ⇌ Na+ [cytosol] + 3-iodo-L-tyrosine [extracellular] | several | - | - | -
MAR11892: Transport of 3, 5-Diiodo-L-Tyrosine | 3,5-diiodo-L-tyrosine [cytosol] + Na+ [extracellular] ⇌ Na+ [cytosol] + 3,5-diiodo-L-tyrosine [extracellular] | several | - | - | -
MAR11894: Transport of 13-Cis-Retinoate | 13-cis-retinoate [cytosol] ⇌ 13-cis-retinoate [extracellular] | several | - | - | -
MAR11896: Transport of 9-Cis-Retinoate | 9-cis-retinoate [cytosol] ⇌ 9-cis-retinoate [extracellular] | several | - | - | -
MAR11900: 2, 5-Dihydroxybenzoate Diffusion, Cytosol | 2,5-dihydroxybenzoate [cytosol] ⇌ 2,5-dihydroxybenzoate [extracellular] | several | - | - | -
MAR11903: Formyl-N-Acetyl-5-Methoxykynurenamine Diffusion, Cytosol | formyl-N-acetyl-5-methoxykynurenamine [cytosol] ⇌ formyl-N-acetyl-5-methoxykynurenamine [extracellular] | several | - | - | -
MAR11905: Peroxynitrite Diffusion, Cytosol | peroxynitrite [cytosol] ⇌ peroxynitrite [extracellular] | several | - | - | 19267456
MAR11913: Transport of HomocysteineThiolactone | homocysteine-thiolactone [cytosol] ⇌ homocysteine-thiolactone [extracellular] | several | - | - | 22406444
MAR11915: Transport (ATP-Dependent) into Extracellular Space | ATP [cytosol] + gamma-glutamyl-cysteine [cytosol] + H2O [cytosol] → ADP [cytosol] + H+ [cytosol] + Pi [cytosol] + gamma-glutamyl-cysteine [extracellular] | several | - | - | 12897433
MAR11919: Melatonin Diffusion, Cytosol | melatonin [cytosol] → melatonin [extracellular] | several | - | - | 15649735
MAR11921: 6-Hydroxymelatonin Diffusion, Cytosol | 6-hydroxymelatonin [cytosol] → 6-hydroxymelatonin [extracellular] | several | - | - | -
MAR11924: Assumed Passive Diffusion into Extracellular Space | picolinic acid [cytosol] ⇌ picolinic acid [extracellular] | several | - | - | -
MAR11928: Assumed Passive Diffusion into Extracellular Space | uroporphyrin I [cytosol] ⇌ uroporphyrin I [extracellular] | several | - | - | -
MAR11931: Assumed Passive Diffusion into Extracellular Space | porphobilinogen [cytosol] ⇌ porphobilinogen [extracellular] | several | - | - | -
MAR11935: Assumed Passive Diffusion into Extracellular Space | propane-1,2-diol [cytosol] ⇌ propane-1,2-diol [extracellular] | several | - | - | -
MAR11937: Assumed Passive Diffusion into Extracellular Space | S-adenosylmethioninamine [cytosol] → S-adenosylmethioninamine [extracellular] | several | - | - | 12031851 Closed in the default model.
MAR11939: Assumed Passive Diffusion into Extracellular Space | L-xylulose [cytosol] ⇌ L-xylulose [extracellular] | several | - | - | -
MAR11941: Assumed Passive Diffusion into Extracellular Space | D-xylulose [cytosol] ⇌ D-xylulose [extracellular] | several | - | - | -
MAR11943: Assumed Passive Diffusion into Extracellular Space | D-gluconic acid [cytosol] ⇌ D-gluconic acid [extracellular] | several | - | - | -
MAR11944: Assumed Passive Diffusion into Extracellular Space | malonic-dialdehyde [cytosol] ⇌ malonic-dialdehyde [extracellular] | several | - | - | 7132582
MAR11950: Assumed Passive Diffusion into Extracellular Space | imidazole-4-acetate [extracellular] ⇌ imidazole-4-acetate [cytosol] | several | - | - | -
MAR11958: Passive Diffusion into Extracellular Space | sphinganine [extracellular] ⇌ sphinganine [cytosol] | several | - | - | 16009329, 25133174
MAR08737 | sphinganine [cytosol] → sphinganine [endoplasmic reticulum] | several | - | - | - Closed in the default model.
MAR11963: Assumed Passive Diffusion into Extracellular Space | 2-arachidonoylglycerol [cytosol] ⇌ 2-arachidonoylglycerol [extracellular] | several | - | - | 16808043, 25817877
MAR11968: Transport (ATP-Dependent) into Extracellular Space | 12,13-hydroxyoctadec-9(z)-enoate [cytosol] + ATP [cytosol] + H2O [cytosol] → ADP [cytosol] + H+ [cytosol] + Pi [cytosol] + 12,13-hydroxyoctadec-9(z)-enoate [extracellular] | several | - | - | 9831619, 5555776, 23104810
MAR11970: Transport (ATP-Dependent) into Extracellular Space | 9,10-hydroxyoctadec-12(Z)-enoate [cytosol] + ATP [cytosol] + H2O [cytosol] → ADP [cytosol] + H+ [cytosol] + Pi [cytosol] + 9,10-hydroxyoctadec-12(Z)-enoate [extracellular] | several | - | - | 9831619, 5555776, 23104810
MAR11973: Transport to Extracellular Space | fructose-1,6-bisphosphate [cytosol] ⇌ fructose-1,6-bisphosphate [extracellular] | several | - | - | -
MAR11976: Transport of Cocaine | cocaine [extracellular] ⇌ cocaine [cytosol] | several | - | - | -
MAR11977: Transport of Cocaine, Endoplasmic Reticulum | cocaine [cytosol] → cocaine [endoplasmic reticulum] | several | - | - | - Closed in the default model.
MAR11980: Transport of 5-Amino-2-Oxopentanoic Acid, Peroxisome | 5-amino-2-oxopentanoic acid [peroxisome] ⇌ 5-amino-2-oxopentanoic acid [cytosol] | several | - | - | -
MAR11979: Transport of 5-Amino-2-Oxopentanoic Acid, Extracellular | 5-amino-2-oxopentanoic acid [cytosol] ⇌ 5-amino-2-oxopentanoic acid [extracellular] | several | - | - | -
MAR11981: Transport of Lanosterol, Endoplasmic Reticulum | lanosterol [endoplasmic reticulum] → lanosterol [cytosol] | several | - | - | - Closed in the default model.
MAR11972: Transport of Lanosterol | lanosterol [cytosol] → lanosterol [extracellular] | several | - | - | 10998465
MAR12006: Dopamine 4-0-Sulfate Transport (Diffusion) | Dopamine 4-O-Sulphate [cytosol] → Dopamine 4-O-Sulphate [extracellular] | several | - | - | 23826355
MAR12008: Dopamine 4-O-Glucuronide Transport | ATP [cytosol] + H2O [cytosol] + Dopamine-4-O-Glucuronide [cytosol] → ADP [cytosol] + H+ [cytosol] + Pi [cytosol] + Dopamine-4-O-Glucuronide [extracellular] | several | 3.6.3.44 | ABCC1 | - Closed in the default model.
MAR12010: Dopamine 3-O-Glucuronide Transport | ATP [cytosol] + H2O [cytosol] + Dopamine-3-O-Glucuronide [cytosol] → ADP [cytosol] + H+ [cytosol] + Pi [cytosol] + Dopamine-3-O-Glucuronide [extracellular] | several | 3.6.3.44 | ABCC1 | 8640791 Closed in the default model.
MAR12013: Transport of 5-S-Glutathionyl-L-Dopa | 5-S-glutathionyl-L-dopa [cytosol] + ATP [cytosol] + H2O [cytosol] → ADP [cytosol] + H+ [cytosol] + Pi [cytosol] + 5-S-glutathionyl-L-dopa [extracellular] | several | 3.6.3.44 | RALBP1 or ABCC1 | 9164836 Closed in the default model.
MAR12016: Transport of 5-S-Cysteinyldopa | 5-S-cysteinyldopa [cytosol] → 5-S-cysteinyldopa [extracellular] | several | - | - | - Closed in the default model.
MAR12025: Transport of 4-S-Glutathionyl-5, 6-Dihydroxyindoline | ATP [cytosol] + H2O [cytosol] + 4-S-Glutathionyl-5,6-Dihydroxyindoline [cytosol] → ADP [cytosol] + H+ [cytosol] + Pi [cytosol] + 4-S-Glutathionyl-5,6-Dihydroxyindoline [extracellular] | several | - | - | - Closed in the default model.
MAR12027: Transport of 5-S-Cysteinyldopamine | 5-S-Cysteinyldopamine [cytosol] → 5-S-Cysteinyldopamine [extracellular] | several | - | - | - Closed in the default model.
MAR12029: Transport of 5-S-Glutathionyl-Dopamine | 5-S-glutathionyl-dopamine [cytosol] + ATP [cytosol] + H2O [cytosol] → ADP [cytosol] + H+ [cytosol] + Pi [cytosol] + 5-S-glutathionyl-dopamine [extracellular] | several | 3.6.3.44 | RALBP1 or ABCC1 | - Closed in the default model.
MAR12031: Transport of 6, 7-Dihydroxy-1, 2, 3, 4-Tetrahydroisoquinoline | 6,7-dihydroxy-1,2,3,4-tetrahydroisoquinoline [cytosol] → 6,7-dihydroxy-1,2,3,4-tetrahydroisoquinoline [extracellular] | several | - | - | 8420138 Closed in the default model.
MAR12033: Transport of 6, 7-Dihydroxy-1, 2, 3, 4-Tetrahydroisoquinoline | 1,2-dehydrosalsolinol [cytosol] → 1,2-dehydrosalsolinol [extracellular] | several | - | - | 8420138 Closed in the default model.
MAR12045: Ganglioside Ga1 (Asialo Gm1) Endocytosis | GA1 [extracellular] → GA1 [lysosome] | several | - | - | - Closed in the default model.
MAR12048: Lactosylceramide Endocytosis | Galactosyl Glucosyl Ceramide [extracellular] → Galactosyl Glucosyl Ceramide [Golgi apparatus] | several | - | - | - Closed in the default model.
MAR12049: Lactosylceramide Endocytosis | Galactosyl Glucosyl Ceramide [extracellular] → Galactosyl Glucosyl Ceramide [lysosome] | several | - | - | - Closed in the default model.
MAR12051: Ganglioside Gd3 Endocytosis | GD3 [extracellular] → GD3 [Golgi apparatus] | several | - | - | -
MAR12052: Ganglioside Gd3 Endocytosis | GD3 [extracellular] → GD3 [lysosome] | several | - | - | - Closed in the default model.
MAR12122: Transport of Gd3, Lysosomal | GD3 [lysosome] → GD3 [cytosol] | several | - | - | -
MAR12058: Ganglioside Gm1 Endocytosis | Ganglioside Gm1 [extracellular] → Ganglioside Gm1 [lysosome] | several | - | - | - Closed in the default model.
MAR12059: Ganglioside Gm2 Endocytosis | GM2 [extracellular] → GM2 [Golgi apparatus] | several | - | - | -
MAR12060: Ganglioside Gm2 Endocytosis | GM2 [extracellular] → GM2 [lysosome] | several | - | - | -
MAR12090: Omega Hydroxy Testosterone Transport | 19-hydroxytestosterone [cytosol] → 19-hydroxytestosterone [endoplasmic reticulum] | several | - | - | - Closed in the default model.
MAR12091: UDPgalactose Transport (Nuclear) | UDP-galactose [cytosol] → UDP-galactose [nucleus] | several | - | - | - Closed in the default model.
MAR12092: UDPgalactose Transport, Endoplasmatic Reticulum | UDP-galactose [cytosol] → UDP-galactose [endoplasmic reticulum] | several | - | - | - Closed in the default model.
MAR12093: Fatty Acid Intracellular Transport, Mitochondrial | (9Z,12Z,15Z,18Z)-tetracosatetraenoyl-CoA [cytosol] ⇌ (9Z,12Z,15Z,18Z)-tetracosatetraenoyl-CoA [mitochondria] | several | - | - | -
MAR12094: Fatty Acid Intracellular Transport, Mitochondrial | (6Z,9Z,12Z,15Z,18Z)-tetracosapentaenoyl-CoA [cytosol] ⇌ (6Z,9Z,12Z,15Z,18Z)-tetracosapentaenoyl-CoA [mitochondria] | several | - | - | -
MAR12095: Fatty Acid Intracellular Transport, Mitochondrial | (9Z,12Z,15Z,18Z,21Z)-tetracosapentaenoyl-CoA [cytosol] ⇌ (9Z,12Z,15Z,18Z,21Z)-tetracosapentaenoyl-CoA [mitochondria] | several | - | - | -
MAR12113: Transport of 3, 4-Dihydroxyphenylethanol via Passive Diffusion | 3,4-Dihydroxyphenylethanol [extracellular] ⇌ 3,4-Dihydroxyphenylethanol [cytosol] | several | - | - | -
MAR12115: Galactocerebroside Intracellular Transport | D-galactosyl-N-acylsphingosine [cytosol] → D-galactosyl-N-acylsphingosine [endoplasmic reticulum] | several | - | - | - Closed in the default model.
MAR12116: Galactocerebroside Intracellular Transport | D-galactosyl-N-acylsphingosine [cytosol] → D-galactosyl-N-acylsphingosine [nucleus] | several | - | - | - Closed in the default model.
MAR12117: Ceramide Transport Protei | ceramide pool [cytosol] → ceramide pool [nucleus] | several | - | - | - Closed in the default model.
MAR12118: Transport of Gd1A | GD1a [Golgi apparatus] → GD1a [cytosol] | several | - | - | - Closed in the default model.
MAR12120: ADP/ATP Transporter, Golgi | ADP [Golgi apparatus] + ATP [cytosol] → ADP [cytosol] + ATP [Golgi apparatus] | several | - | - | -
MAR12121: Transport of Gd1B | GD1b [cytosol] ⇌ GD1b [lysosome] | several | - | - | -
MAR12124: Adenosine 3', 5'-Bisphosphate Lysosome Transport | PAP [lysosome] → PAP [cytosol] | several | - | - | - Closed in the default model.
MAR12169: Glucuronidated bile acid excretion (CA-24G) | ATP [cytosol] + H2O [cytosol] + Cholic acid-24glucuronide, CA-24G [cytosol] → ADP [cytosol] + H+ [cytosol] + Pi [cytosol] + Cholic acid-24glucuronide, CA-24G [extracellular] | several | - | ABCC2 or ABCC3 or ABCG2 | 10529008, 25210150 Closed in the default model.
MAR12170: Glucuronidated Compound Transport (CA-24G) | Cholic acid-24glucuronide, CA-24G [cytosol] → Cholic acid-24glucuronide, CA-24G [endoplasmic reticulum] | several | - | - | - Closed in the default model.
MAR12176: Glucuronidated bile acid excretion (CDCA-24G) | ATP [cytosol] + H2O [cytosol] + Chenodeoxycholic acid-24glucuronide, CDCA-24G [cytosol] → ADP [cytosol] + H+ [cytosol] + Pi [cytosol] + Chenodeoxycholic acid-24glucuronide, CDCA-24G [extracellular] | several | - | ABCC2 or ABCB11 or ABCC3 or ABCG2 | 10529008, 25210150 Closed in the default model.
MAR12177: Glucuronidated Compound Transport (CDCA-24G) | Chenodeoxycholic acid-24glucuronide, CDCA-24G [cytosol] → Chenodeoxycholic acid-24glucuronide, CDCA-24G [endoplasmic reticulum] | several | - | - | - Closed in the default model.
MAR12180: Glucuronidated bile acid excretion (CDCA-3G) | ATP [cytosol] + H2O [cytosol] + Chenodeoxycholic acid-3glucuronide, CDCA-3G [cytosol] → ADP [cytosol] + H+ [cytosol] + Pi [cytosol] + Chenodeoxycholic acid-3glucuronide, CDCA-3G [extracellular] | several | - | ABCC2 or ABCB11 or ABCC3 or ABCG2 | 10529008, 25210150 Closed in the default model.
MAR12181: Glucuronidated Compound Transport (CDCA-3G) | Chenodeoxycholic acid-3glucuronide, CDCA-3G [cytosol] → Chenodeoxycholic acid-3glucuronide, CDCA-3G [endoplasmic reticulum] | several | - | - | - Closed in the default model.
MAR12189: Glucuronidated bile acid excretion (DCA-24g) | ATP [cytosol] + H2O [cytosol] + Deoxycholic acid-24glucuronide, CDA-24G [cytosol] → ADP [cytosol] + H+ [cytosol] + Pi [cytosol] + Deoxycholic acid-24glucuronide, CDA-24G [extracellular] | several | - | ABCC2 or ABCB11 or ABCC3 or ABCG2 | 10529008, 25210150 Closed in the default model.
MAR12190: Glucuronidated Compound Transport (DCA-24g) | Deoxycholic acid-24glucuronide, CDA-24G [cytosol] → Deoxycholic acid-24glucuronide, CDA-24G [endoplasmic reticulum] | several | - | - | - Closed in the default model.
MAR12193: Glucuronidated bile acid excretion (DCA-3G) | ATP [cytosol] + H2O [cytosol] + Deoxycholic acid-3glucuronide, CDA-3G [cytosol] → ADP [cytosol] + H+ [cytosol] + Pi [cytosol] + Deoxycholic acid-3glucuronide, CDA-3G [extracellular] | several | - | ABCC2 or ABCB11 or ABCC3 or ABCG2 | 10529008, 25210150 Closed in the default model.
MAR12194: Glucuronidated Compound Transport (DCA-3G) | Deoxycholic acid-3glucuronide, CDA-3G [cytosol] → Deoxycholic acid-3glucuronide, CDA-3G [endoplasmic reticulum] | several | - | - | - Closed in the default model.
MAR12248: Glucuronidated bile acid excretion (HCA-24G) | ATP [cytosol] + H2O [cytosol] + Hyocholic acid-24glucuronide, HCA-24G [cytosol] → ADP [cytosol] + H+ [cytosol] + Pi [cytosol] + Hyocholic acid-24glucuronide, HCA-24G [extracellular] | several | - | ABCC2 or ABCB11 or ABCC3 or ABCG2 | 10529008, 25210150 Closed in the default model.
MAR12249: Glucuronidated Compound Transport (HCA-24G) | Hyocholic acid-24glucuronide, HCA-24G [cytosol] → Hyocholic acid-24glucuronide, HCA-24G [endoplasmic reticulum] | several | - | - | - Closed in the default model.
MAR12252: Glucuronidated bile acid excretion (HCA-6G) | ATP [cytosol] + H2O [cytosol] + Hyocholic acid-6glucuronide, HCA-6G [cytosol] → ADP [cytosol] + H+ [cytosol] + Pi [cytosol] + Hyocholic acid-6glucuronide, HCA-6G [extracellular] | several | - | ABCC2 or ABCB11 or ABCC3 or ABCG2 | 10529008, 25210150 Closed in the default model.
MAR12253: Glucuronidated Compound Transport (HCA-6G) | Hyocholic acid-6glucuronide, HCA-6G [cytosol] → Hyocholic acid-6glucuronide, HCA-6G [endoplasmic reticulum] | several | - | - | - Closed in the default model.
MAR12256: Glucuronidated bile acid excretion (HDCA-24G) | ATP [cytosol] + H2O [cytosol] + Hyodeoxycholic acid-24glucuronide, HDCA-24G [cytosol] → ADP [cytosol] + H+ [cytosol] + Pi [cytosol] + Hyodeoxycholic acid-24glucuronide, HDCA-24G [extracellular] | several | - | ABCC2 or ABCB11 or ABCC3 or ABCG2 | 10529008, 25210150 Closed in the default model.
MAR12257: Glucuronidated Compound Transport (HDCA-24G) | Hyodeoxycholic acid-24glucuronide, HDCA-24G [cytosol] → Hyodeoxycholic acid-24glucuronide, HDCA-24G [endoplasmic reticulum] | several | - | - | - Closed in the default model.
MAR12260: Glucuronidated bile acid excretion (HDCA-6G) | ATP [cytosol] + H2O [cytosol] + Hyodeoxycholic acid-6glucuronide, HDCA-6G [cytosol] → ADP [cytosol] + H+ [cytosol] + Pi [cytosol] + Hyodeoxycholic acid-6glucuronide, HDCA-6G [extracellular] | several | - | ABCC2 or ABCB11 or ABCC3 or ABCG2 | 10529008, 25210150 Closed in the default model.
MAR12261: Glucuronidated Compound Transport (HDCA-6G) | Hyodeoxycholic acid-6glucuronide, HDCA-6G [cytosol] → Hyodeoxycholic acid-6glucuronide, HDCA-6G [endoplasmic reticulum] | several | - | - | - Closed in the default model.
MAR12274: Glucuronidated bile acid excretion (LCA-24G) | ATP [cytosol] + H2O [cytosol] + Lithocholic acid-24glucuronide, CDCA-24G [cytosol] → ADP [cytosol] + H+ [cytosol] + Pi [cytosol] + Lithocholic acid-24glucuronide, CDCA-24G [extracellular] | several | - | ABCC2 or ABCB11 or ABCC3 or ABCG2 | 10529008, 25210150 Closed in the default model.
MAR12275: Glucuronidated Compound Transport (LCA-24G) | Lithocholic acid-24glucuronide, CDCA-24G [cytosol] → Lithocholic acid-24glucuronide, CDCA-24G [endoplasmic reticulum] | several | - | - | - Closed in the default model.
MAR12278: Glucuronidated bile acid excretion (LCA-3G) | ATP [cytosol] + H2O [cytosol] + Lithocholic acid-3glucuronide, CDCA-3G [cytosol] → ADP [cytosol] + H+ [cytosol] + Pi [cytosol] + Lithocholic acid-3glucuronide, CDCA-3G [extracellular] | several | - | ABCC2 or ABCB11 or ABCC3 or ABCG2 | 10529008, 25210150 Closed in the default model.
MAR12279: Glucuronidated Compound Transport (LCA-3G) | Lithocholic acid-3glucuronide, CDCA-3G [cytosol] → Lithocholic acid-3glucuronide, CDCA-3G [endoplasmic reticulum] | several | - | - | - Closed in the default model.
MAR12283: Bile salt transport (hyodeoxycholic acid) | hyodeoxycholate [cytosol] → hyodeoxycholate [endoplasmic reticulum] | several | - | - | 15975683 Closed in the default model.
MAR13029: 1A25HVITD2tm | 1-alpha,25-dihydroxyvitamin D2 [mitochondria] → 1-alpha,25-dihydroxyvitamin D2 [cytosol] | several | - | - | - Closed in the default model.
MAR13028: 1A25HVITD2t | 1-alpha,25-dihydroxyvitamin D2 [cytosol] → 1-alpha,25-dihydroxyvitamin D2 [extracellular] | several | - | - | - Closed in the default model.
MAR13080: Htmi | H+ [inner mitochondria] → H+ [mitochondria] | several | - | SLC25A14 or UCP1 or SLC25A27 or UCP3 or UCP2 | - Closed in the default model.
MAR10023 | biomass [cytosol] → biomass [extracellular] | several | - | - | -
MAR10040: acyl-CoA pool transport (Cytosol to Peroxisome) | acyl-CoA pool [cytosol] ⇌ acyl-CoA pool [peroxisome] | several | - | - | -
MAR10042: TAG-chylomicron pool transport (Cytosol to Extracellular) | TAG-chylomicron pool [cytosol] → TAG-chylomicron pool [extracellular] | several | - | - | - Closed in the default model.
MAR10043: TAG-chylomicron pool transport (Cytosol to Lysosome) | TAG-chylomicron pool [cytosol] → TAG-chylomicron pool [lysosome] | several | - | - | - Closed in the default model.
MAR10044: 1,2-diacylglycerol-LD-PC pool transport(Cytosol to Golgi apparatus) | 1,2-diacylglycerol-LD-PC pool [cytosol] ⇌ 1,2-diacylglycerol-LD-PC pool [Golgi apparatus] | several | - | - | -
MAR10045: 1,2-diacylglycerol-LD-PC pool transport(Cytosol to Nucleus) | 1,2-diacylglycerol-LD-PC pool [cytosol] ⇌ 1,2-diacylglycerol-LD-PC pool [nucleus] | several | - | - | -
MAR10046: 1,2-diacylglycerol-LD-PC pool transport(Cytosol to Extracellular) | 1,2-diacylglycerol-LD-PC pool [cytosol] → 1,2-diacylglycerol-LD-PC pool [extracellular] | several | - | - | - Closed in the default model.
MAR10048: 1,2-diacylglycerol-LD-PI pool transport(Cytosol to Extracellular) | 1,2-diacylglycerol-LD-PI pool [cytosol] → 1,2-diacylglycerol-LD-PI pool [nucleus] | several | - | - | - Closed in the default model.
MAR10049: CDP-diacylglycerol-CL pool transport(Cytosol to Mitochondria) | CDP-diacylglycerol-CL pool [cytosol] ⇌ CDP-diacylglycerol-CL pool [mitochondria] | several | - | - | -
MAR10050: fatty acid-chylomicron pool transport(Cytosol to Extracellular) | fatty acid-chylomicron pool [cytosol] → fatty acid-chylomicron pool [extracellular] | several | - | - | - Closed in the default model.
MAR10051: fatty acid-VLDL pool transport(Cytosol to Extracellular) | fatty acid-VLDL pool [cytosol] → fatty acid-VLDL pool [extracellular] | several | - | - | - Closed in the default model.
MAR10053: phosphatidate-LD-PI pool transport(Cytosol to Mitochondria) | phosphatidate-LD-PI pool [cytosol] → phosphatidate-LD-PI pool [mitochondria] | several | - | - | - Closed in the default model.
MAR10054: phosphatidate-LD-PI pool transport(Cytosol to Endoplasmic reticulum) | phosphatidate-LD-PI pool [cytosol] → phosphatidate-LD-PI pool [endoplasmic reticulum] | several | - | - | - Closed in the default model.
MAR10058: protein transport (Cytosol to Endoplasmic reticulum) | [protein] [cytosol] ⇌ [protein] [endoplasmic reticulum] | several | - | - | -
MAR10059: N-formyl-L-glutamate transport (Cytosol to Extracellular) | N-formyl-L-glutamate [cytosol] → N-formyl-L-glutamate [extracellular] | several | - | - | - Closed in the default model.
MAR10100 | ATP [cytosol] + H2O [cytosol] + taurodehydrocholic acid [cytosol] → ADP [cytosol] + H+ [cytosol] + Pi [cytosol] + taurodehydrocholic acid [extracellular] | several | - | ABCB11 or ABCC3 | 17404808, 19498215 Closed in the default model.
MAR10101 | ATP [cytosol] + H2O [cytosol] + taurohyocholic acid [cytosol] → ADP [cytosol] + H+ [cytosol] + Pi [cytosol] + taurohyocholic acid [extracellular] | several | - | ABCB11 or ABCC3 | 17404808, 19498215 Closed in the default model.
MAR10102 | ATP [cytosol] + H2O [cytosol] + glycohyocholic acid [cytosol] → ADP [cytosol] + H+ [cytosol] + Pi [cytosol] + glycohyocholic acid [extracellular] | several | - | ABCB11 or ABCC3 | 17404808, 19498215 Closed in the default model.
MAR10109 | ATP [cytosol] + H2O [cytosol] + glycodehydrocholic acid [cytosol] → ADP [cytosol] + H+ [cytosol] + Pi [cytosol] + glycodehydrocholic acid [extracellular] | several | - | ABCB11 or ABCC3 | 17404808, 19498215 Closed in the default model.
MAR10117 | ATP [cytosol] + H2O [cytosol] + tauro-omega-muricholic acid [cytosol] → ADP [cytosol] + H+ [cytosol] + Pi [cytosol] + tauro-omega-muricholic acid [extracellular] | several | - | ABCB11 or ABCC3 | 17404808, 19498215 Closed in the default model.
MAR10126 | ATP [cytosol] + H2O [cytosol] + glycohyodeoxycholic acid [cytosol] → ADP [cytosol] + H+ [cytosol] + Pi [cytosol] + glycohyodeoxycholic acid [extracellular] | several | - | ABCB11 or ABCC3 | 17404808, 19498215 Closed in the default model.
MAR00025 | activation-ppara [nucleus] → activation-ppara [cytosol] | several | - | ME1 or TRIB3 or SULT2A1 or HMGCS1 or G0S2 or SLC27A1 or GLIPR1 or RGL1 or TNFRSF21 or TIAM2 or PLIN2 or NPAS2 or TXNRD1 | 12505311, 14999402, 19710929, 17604218, 16476485, 18288277, 16503871, 10529898, 11330046 Closed in the default model.
MAR00030 | activation-ppara [cytosol] → activation-ppara [nucleus] | several | - | PDK4 or ABCB4 or FAS or SREBF1 or SCD or PLTP or SULT2A1 or CBX1 or CPT1A or APOA5 or EHHADH or ACADM or APOA1 or SLC27A1 or HMGCS2 or FADS2 or CD36 or MTTP or PLIN2 or FADS1 or ACSL1 or UGT2B4 or CPT2 or APOA2 or ACOX1 or FABP1 or ABCA1 or PLIN1 or PEX11A or SLC27A4 or GPD1 or ANGPTL4 or FASN or LPL or CIDEA or PNPLA2 or DGAT1 or PDIA2 or CYP4A11 or ACACA | 12505311, 14999402, 19710929, 17604218, 16476485, 18288277, 16503871, 10529898, 11330046 Closed in the default model.
MAR01592 | 7alpha,12alpha-dihydroxycholest-4-en-3-one [endoplasmic reticulum] + ATP [endoplasmic reticulum] + H2O [endoplasmic reticulum] → 7alpha,12alpha-dihydroxycholest-4-en-3-one [cytosol] + ADP [endoplasmic reticulum] + H+ [endoplasmic reticulum] + Pi [endoplasmic reticulum] | several | - | - | 12543708 Closed in the default model.
MAR01593 | 7alpha,12alpha-dihydroxycholest-4-en-3-one [cytosol] → 7alpha,12alpha-dihydroxycholest-4-en-3-one [endoplasmic reticulum] | several | - | - | 12543708 Closed in the default model.
MAR11386: Transport of 7Alpha, 12Alpha-Dihydroxycholest-4-En-3-One, Active Transport | 7alpha,12alpha-dihydroxycholest-4-en-3-one [cytosol] + ATP [cytosol] + H2O [cytosol] → ADP [cytosol] + H+ [cytosol] + Pi [cytosol] + 7alpha,12alpha-dihydroxycholest-4-en-3-one [extracellular] | several | - | ABCB11 or ABCC3 or ABCC11 | 19498215 Closed in the default model.
MAR09581 | guanidine [cytosol] → guanidine [extracellular] | several | - | SLC22A3 or SLC22A1 | - Closed in the default model.
MAR09582 | guanidine [extracellular] + H+ [extracellular] → guanidine [cytosol] + H+ [cytosol] | several | - | SLC47A1 or SLC47A2 | - Closed in the default model.
MAR09583 | metformin [cytosol] → metformin [extracellular] | several | - | SLC22A2 or SLC22A1 | - Closed in the default model.
MAR09584 | H+ [extracellular] + metformin [extracellular] → H+ [cytosol] + metformin [cytosol] | several | - | SLC47A1 or SLC47A2 | - Closed in the default model.
MAR00018 | cholesterol [cytosol] ⇌ cholesterol [extracellular] | several | - | NPC1L1 | -
MAR00019 | cholesterol-ester pool [extracellular] → cholesterol-ester pool [lysosome] | several | - | SCARB1 | -
MAR03597 | cholesterol-ester pool [lysosome] → cholesterol-ester pool [endoplasmic reticulum] | several | - | - | - Closed in the default model.
MAR00020 | cholesterol-ester pool [cytosol] ⇌ cholesterol-ester pool [endoplasmic reticulum] | several | - | - | -
MAR00444 | glycerol [cytosol] → glycerol [extracellular] | several | - | AQP7 or AQP3 or AQP7B | 9124577 Closed in the default model.
MAR09890: Water And Glycerol Transport by Aqp | glycerol [extracellular] + H2O [extracellular] ⇌ glycerol [cytosol] + H2O [cytosol] | several | - | AQP9 or AQP10 or AQP7 or AQP3 | -
MAR00446 | glycerol [cytosol] → glycerol [mitochondria] | several | - | - | 9124577 Closed in the default model.
MAR00469 | ATP [cytosol] + H2O [cytosol] + PE-LD pool [cytosol] → ADP [cytosol] + H+ [cytosol] + PE-LD pool [extracellular] + Pi [cytosol] | several | - | - | 12663868, 16622704, 17404808 Closed in the default model.
MAR01594: Phosphatidylethanolamine Flippase | ATP [cytosol] + H2O [cytosol] + PE-LD pool [extracellular] → ADP [cytosol] + H+ [cytosol] + PE-LD pool [cytosol] + Pi [cytosol] | several | 3.6.3.1 | ABCB4 or ATP8A1 or ATP10A | 10198212, 10856717, 11353404 Closed in the default model.
MAR08528 | PE-LD pool [cytosol] ⇌ PE-LD pool [mitochondria] | several | - | - | -
MAR00464 | PE-LD pool [cytosol] → PE-LD pool [endoplasmic reticulum] | several | - | - | - Closed in the default model.
MAR01596: Phosphatidylethanolamine Flippase | ATP [cytosol] + H2O [cytosol] + PE-LD pool [cytosol] → ADP [cytosol] + H+ [cytosol] + PE-LD pool [mitochondria] + Pi [cytosol] | several | 3.6.3.1 | ATP8A1 or ATP10A | 10198212, 10856717, 11353404
MAR01601: Phosphatidylethanolamine Transport | PE-LD pool [extracellular] ⇌ PE-LD pool [cytosol] | several | 2.3.1.12 | - | 11591435, 12814641, 15599942, 1679347, 7487879, 8188243
MAR01910 | ATP [endoplasmic reticulum] + cholesterol [endoplasmic reticulum] + H2O [endoplasmic reticulum] → ADP [endoplasmic reticulum] + cholesterol [cytosol] + H+ [endoplasmic reticulum] + Pi [endoplasmic reticulum] | several | - | - | 15209530 Closed in the default model.
MAR01911 | ATP [cytosol] + cholesterol [cytosol] + H2O [cytosol] → ADP [cytosol] + cholesterol [extracellular] + H+ [cytosol] + Pi [cytosol] | several | - | (ABCG5 and ABCG8) or ABCA1 or ABCG1 | 12663868, 16622704, 17404808 Closed in the default model.
MAR01919 | cholesterol + PAPS → cholesterol-sulfate + H+ + PAP | cytosol | 2.8.2.2 | SULT2B1 or SULT1A3 | -
MAR07949 | cholesterol-sulfate [cytosol] → cholesterol-sulfate [endoplasmic reticulum] | several | - | - | - Closed in the default model.
MAR11888: Transport of Cholesterol Sulfate, Extracellular Space, within Lipoproteins | cholesterol-sulfate [cytosol] → cholesterol-sulfate [extracellular] | several | - | - | 10998465
MAR01915 | cholesterol [cytosol] ⇌ cholesterol [mitochondria] | several | - | - | -
MAR05046 | cholesterol [lysosome] ⇌ cholesterol [mitochondria] | several | - | STARD3 | -
MAR01917 | cholesterol [cytosol] → cholesterol [lysosome] | several | - | HDLBP or NPC1 | - Closed in the default model.
MAR05045 | cholesterol [lysosome] ⇌ cholesterol [endoplasmic reticulum] | several | - | - | -
MAR00123: Cholesterol Intracellular Transport | cholesterol [endoplasmic reticulum] → cholesterol [mitochondria] | several | - | - | 12370263, 12770731 Closed in the default model.
MAR02221: ATP-Binding Cassette (ABC) Tcdb:3.A.1.204.5 | ATP [endoplasmic reticulum] + cholesterol [endoplasmic reticulum] + H2O [endoplasmic reticulum] → ADP [endoplasmic reticulum] + cholesterol [extracellular] + H+ [endoplasmic reticulum] + Pi [endoplasmic reticulum] | several | - | ABCG5 and ABCG8 | 15209530 Closed in the default model.
MAR01916 | cholesterol [cytosol] → cholesterol [Golgi apparatus] | several | - | HDLBP or NPC1 | - Closed in the default model.
MAR08661 | ATP [cytosol] + cholesterol [Golgi apparatus] + H2O [cytosol] → ADP [cytosol] + cholesterol [cytosol] + H+ [cytosol] + Pi [cytosol] | several | - | ABCA1 | - Closed in the default model.
MAR01530 | cholesterol [cytosol] → cholesterol [endoplasmic reticulum] | several | - | - | - Closed in the default model.
MAR04321 | fructose [cytosol] ⇌ fructose [extracellular] | several | - | SLC2A9 or SLC2A11 or SLC2A8 or SLC2A5 or SLC2A2 or SLC2A7 | 12750891
MAR08872 | fructose [extracellular] + Na+ [extracellular] → fructose [cytosol] + Na+ [cytosol] | several | - | SLC5A9 | - Closed in the default model.
MAR04844 | adenosine [cytosol] + inosine [extracellular] → adenosine [extracellular] + inosine [cytosol] | several | 2.3.1.85 | FASN | 1550832, 8438778 Closed in the default model.
MAR04845 | adenosine [extracellular] + Na+ [extracellular] → adenosine [cytosol] + Na+ [cytosol] | several | - | SLC28A2 or SLC28A1 or SLC28A3 | 12856181, 10772724 Closed in the default model.
MAR05032 | adenosine [cytosol] → adenosine [extracellular] | several | - | SLC29A1 or SLC29A4 or SLC29A2 | 12838422, 12006583, 14747464, 16595656, 17187757, 17279066, 7479738 Closed in the default model.
MAR06355 | adenosine [extracellular] + 2 Na+ [extracellular] → adenosine [cytosol] + 2 Na+ [cytosol] | several | - | SLC28A3 | 12856181 Closed in the default model.
MAR05031 | adenosine [cytosol] ⇌ adenosine [mitochondria] | several | - | SLC29A1 | 12838422, 12006583, 14747464, 16595656, 17187757, 17279066, 7479738
MAR07714 | adenosine [cytosol] → adenosine [lysosome] | several | - | SLC29A3 | - Closed in the default model.
MAR11395: Adenosine Transport Cnt3 | adenosine [extracellular] + H+ [extracellular] → adenosine [cytosol] + H+ [cytosol] | several | - | SLC29A4 or SLC28A3 | - Closed in the default model.
MAR05042 | inosine [cytosol] → inosine [extracellular] | several | - | SLC29A1 or SLC29A2 | 12838422, 12006583, 14747464, 16595656, 17187757, 17279066, 7479738 Closed in the default model.
MAR06353 | inosine [extracellular] + Na+ [extracellular] → inosine [cytosol] + Na+ [cytosol] | several | - | SLC28A2 or SLC28A3 | 12856181, 10772724 Closed in the default model.
MAR11415: Inosine Transport in via Proton Symport, Reversible | H+ [extracellular] + inosine [extracellular] ⇌ H+ [cytosol] + inosine [cytosol] | several | - | SLC28A3 | -
MAR06357 | inosine [extracellular] + 2 Na+ [extracellular] → inosine [cytosol] + 2 Na+ [cytosol] | several | - | SLC28A3 | 12856181 Closed in the default model.
MAR04861 | inositol [cytosol] ⇌ inositol [extracellular] | several | - | SLC2A13 | 10785372, 1313850, 1992775, 3085711, 7822436, 8240303
MAR08911 | inositol [extracellular] + Na+ [extracellular] → inositol [cytosol] + Na+ [cytosol] | several | - | SLC5A3 | - Closed in the default model.
MAR04860 | inositol [cytosol] → inositol [endoplasmic reticulum] | several | - | - | 10785372, 1313850, 1992775, 3085711, 7822436, 8240303 Closed in the default model.
MAR08912 | inositol [extracellular] + 2 Na+ [extracellular] → inositol [cytosol] + 2 Na+ [cytosol] | several | - | SLC5A11 or SLC5A3 | - Closed in the default model.
MAR09611 | H+ [extracellular] + inositol [extracellular] → H+ [cytosol] + inositol [cytosol] | several | - | SLC2A13 | - Closed in the default model.
MAR04958 | ribose [cytosol] ⇌ ribose [extracellular] | several | - | - | 15234337
MAR01707: Ribose Transport in via Proton Symporter | H+ [extracellular] + ribose [extracellular] → H+ [cytosol] + ribose [cytosol] | several | - | - | 15234337 Closed in the default model.
MAR04983 | Na+ [extracellular] + thymidine [extracellular] → Na+ [cytosol] + thymidine [cytosol] | several | - | SLC28A1 | 12856181, 10772724 Closed in the default model.
MAR05034 | thymidine [cytosol] ⇌ thymidine [extracellular] | several | - | SLC29A1 or SLC29A2 | 12838422, 12006583, 14747464, 16595656, 17187757, 17279066, 7479738
MAR06356 | 2 Na+ [extracellular] + thymidine [extracellular] → 2 Na+ [cytosol] + thymidine [cytosol] | several | - | SLC28A3 | 12856181 Closed in the default model.
MAR05033 | thymidine [cytosol] ⇌ thymidine [mitochondria] | several | - | SLC29A1 | 12838422, 12006583, 14747464, 16595656, 17187757, 17279066, 7479738
MAR07726 | thymidine [cytosol] → thymidine [lysosome] | several | - | SLC29A3 | - Closed in the default model.
MAR11417: Thymidine Transport in via Proton Symport Reversible | H+ [extracellular] + thymidine [extracellular] → H+ [cytosol] + thymidine [cytosol] | several | - | SLC28A3 | - Closed in the default model.
MAR04989 | nicotinate [cytosol] ⇌ nicotinate [extracellular] | several | - | - | 17928533
MAR07154: Transport of Nicotinate | H+ [extracellular] + nicotinate [extracellular] → H+ [cytosol] + nicotinate [cytosol] | several | - | SLC22A13 | 18411268, 15728713 Closed in the default model.
MAR09896: Nicotinate Transport by Smct1 | Na+ [extracellular] + nicotinate [extracellular] → Na+ [cytosol] + nicotinate [cytosol] | several | - | SLC5A8 | - Closed in the default model.
MAR04992 | creatine [cytosol] ⇌ creatine [extracellular] | several | - | SLC6A8 | 11165387, 12110547, 12145274, 15918910, 3896131, 9386672
MAR08429 | creatine [extracellular] + 2 Na+ [extracellular] → creatine [cytosol] + 2 Na+ [cytosol] | several | - | SLC6A8 | - Closed in the default model.
MAR08428 | creatine [cytosol] → creatine [mitochondria] | several | - | - | - Closed in the default model.
MAR05003 | cytidine [cytosol] ⇌ cytidine [extracellular] | several | - | SLC29A1 or SLC29A2 | 12838422, 12006583, 14747464, 16595656, 17187757, 17279066, 7479738
MAR05038 | cytidine [extracellular] + Na+ [extracellular] → cytidine [cytosol] + Na+ [cytosol] | several | - | SLC28A1 | 12856181, 10772724 Closed in the default model.
MAR07723 | cytidine [cytosol] ⇌ cytidine [mitochondria] | several | - | SLC29A1 | -
MAR08447 | cytidine [cytosol] → cytidine [nucleus] | several | - | - | - Closed in the default model.
MAR07722 | cytidine [cytosol] → cytidine [lysosome] | several | - | SLC29A3 | - Closed in the default model.
MAR06361 | cytidine [extracellular] + 2 Na+ [extracellular] → cytidine [cytosol] + 2 Na+ [cytosol] | several | - | SLC28A3 | 12856181 Closed in the default model.
MAR11397: Cytidine Transport in via Proton Symport, Reversible | cytidine [extracellular] + H+ [extracellular] → cytidine [cytosol] + H+ [cytosol] | several | - | SLC28A3 | - Closed in the default model.
MAR05008 | deoxyuridine [cytosol] ⇌ deoxyuridine [extracellular] | several | - | SLC29A1 or SLC29A2 | 12838422, 12006583, 14747464, 16595656, 17187757, 17279066, 7479738
MAR06352 | deoxyuridine [extracellular] + Na+ [extracellular] → deoxyuridine [cytosol] + Na+ [cytosol] | several | - | SLC28A2 or SLC28A1 or SLC28A3 | 12856181, 10772724 Closed in the default model.
MAR08868 | deoxyuridine [cytosol] → deoxyuridine [nucleus] | several | - | - | - Closed in the default model.
MAR06362 | deoxyuridine [extracellular] + 2 Na+ [extracellular] → deoxyuridine [cytosol] + 2 Na+ [cytosol] | several | - | SLC28A3 | 12856181 Closed in the default model.
MAR05013 | spermine [cytosol] → spermine [extracellular] | several | - | SLC22A1 | 1526979 Closed in the default model.
MAR11317: Spermine Transport via Proton Antiport | H+ [cytosol] + spermine [extracellular] ⇌ H+ [extracellular] + spermine [cytosol] | several | - | - | 21749716
MAR05021 | ascorbate [extracellular] + Na+ [extracellular] → ascorbate [cytosol] + Na+ [cytosol] | several | - | SLC23A2 or SLC23A1 | 14977409 Closed in the default model.
MAR08618 | ascorbate [cytosol] → ascorbate [extracellular] | several | - | - | - Closed in the default model.
MAR06275 | ascorbate [extracellular] + 2 Na+ [extracellular] → ascorbate [cytosol] + 2 Na+ [cytosol] | several | - | SLC23A2 or SLC23A1 | 12845532 Closed in the default model.
MAR06864: Transport of L-Ascorbate by Svct1 Or Svct2 Transporter | ascorbate [extracellular] + ATP [cytosol] + H2O [cytosol] + 2 Na+ [extracellular] → ADP [cytosol] + ascorbate [cytosol] + H+ [cytosol] + 2 Na+ [cytosol] + Pi [cytosol] | several | - | SLC23A2 or SLC23A1 | 18094143, 11396616, 17222174 Closed in the default model.